Shewanella_baltica_S4_bc04_testmultiplegenomes (TheMEMOLab/SalmonMicrobialGenomeAtlas_SMGA): Vitamin B6 metabolism
Organism: Shewanella baltica
11 reactions and 9 genes.

1. Erythrose 4-phosphate dehydrogenase, EC 1.2.1.72
   D-Erythrose 4-phosphate + H2O + NAD+ <=> 4-Phospho-D-erythronate + 2 H+ + NADH  (cytosol)
   Genes: Shewanella_baltica_S4_bc04__testmultiplegenomes.RAST.CDS.1167

2. Erythronate 4-phosphate (4per) dehydrogenase, EC 1.1.1.290
   4-Phospho-D-erythronate + NAD+ <=> H+ + NADH + 2-Oxo-3-hydroxy-4-phosphobutanoate  (cytosol)
   Genes: Shewanella_baltica_S4_bc04__testmultiplegenomes.RAST.CDS.2133

3. O-Phospho-4-hydroxy-L-threonine:2-oxoglutarate aminotransferase, EC 2.6.1.52
   L-glutamate + 2-Oxo-3-hydroxy-4-phosphobutanoate <=> 2-Oxoglutarate + O-Phospho-4-hydroxy-L-threonine  (cytosol)
   Genes: Shewanella_baltica_S4_bc04__testmultiplegenomes.RAST.CDS.2826

4. 4-Hydroxy-L-threonine synthase, EC 4.2.3, 4.2.3.1
   H2O + O-Phospho-4-hydroxy-L-threonine => 4-Hydroxy-L-threonine + phosphate  (cytosol)
   Genes: Shewanella_baltica_S4_bc04__testmultiplegenomes.RAST.CDS.1621

5. NAD-dependent threonine 4-phosphate dehydrogenase
   NAD+ + O-Phospho-4-hydroxy-L-threonine <=> 2-Amino-3-oxo-4-phosphonooxybutyrate + H+ + NADH  (cytosol)
   Genes: Shewanella_baltica_S4_bc04__testmultiplegenomes.RAST.CDS.4505 or Shewanella_baltica_S4_bc04__testmultiplegenomes.RAST.CDS.4506

6. 4-(phosphonooxy)threonine:NAD oxidoreductase
   NAD+ + O-Phospho-4-hydroxy-L-threonine <=> 3-Amino-2-oxopropyl phosphate + CO2 + NADH  (cytosol)
   Genes: Shewanella_baltica_S4_bc04__testmultiplegenomes.RAST.CDS.4505 or Shewanella_baltica_S4_bc04__testmultiplegenomes.RAST.CDS.4506

7. pyridoxine 5-phosphate synthase
   3-Amino-2-oxopropyl phosphate + 1-deoxy-D-xylulose 5-phosphate => 2 H2O + H+ + Pyridoxine 5-phosphate + phosphate  (cytosol)
   Genes: Shewanella_baltica_S4_bc04__testmultiplegenomes.RAST.CDS.4229

8. Pyridoxine 5-Phosphate Oxidase
   O2 + Pyridoxine 5-phosphate => Hydrogen peroxide + Pyridoxal 5-phosphate  (cytosol)
   Genes: Shewanella_baltica_S4_bc04__testmultiplegenomes.RAST.CDS.3447

9. Pyridoxal 5-Phosphate Phosphatase, EC 3.1.3.74
   H2O + Pyridoxal 5-phosphate => phosphate + Pyridoxal  (cytosol)
   Genes: Shewanella_baltica_S4_bc04__testmultiplegenomes.RAST.CDS.3498

10. pyridoxine 5-phosphate oxidase (anaerboic
   NAD+ + Pyridoxine 5-phosphate => H+ + NADH + Pyridoxal 5-phosphate  (cytosol)

11. Pyridoxamine 5-Phosphate Oxidase
   H2O + O2 + Pyridoxamine 5-phosphate => Hydrogen peroxide + Ammonium + Pyridoxal 5-phosphate  (cytosol)
   Genes: Shewanella_baltica_S4_bc04__testmultiplegenomes.RAST.CDS.3447

Genes: Shewanella_baltica_S4_bc04__testmultiplegenomes.RAST.CDS.1621, Shewanella_baltica_S4_bc04__testmultiplegenomes.RAST.CDS.1167, Shewanella_baltica_S4_bc04__testmultiplegenomes.RAST.CDS.2826, Shewanella_baltica_S4_bc04__testmultiplegenomes.RAST.CDS.3447, Shewanella_baltica_S4_bc04__testmultiplegenomes.RAST.CDS.4229, Shewanella_baltica_S4_bc04__testmultiplegenomes.RAST.CDS.2133, Shewanella_baltica_S4_bc04__testmultiplegenomes.RAST.CDS.4505, Shewanella_baltica_S4_bc04__testmultiplegenomes.RAST.CDS.4506, Shewanella_baltica_S4_bc04__testmultiplegenomes.RAST.CDS.3498